One subsystem of AGORA2 Enterococcus faecium EnGen0314, a genome-scale metabolic model of Enterococcus faecium EnGen0314, version 2.01: 11 reactions and 17 genes.

reaction | equation | compartment | EC | gene rule | PMID
3-deoxy-D-arabino-heptulosonate 7-phosphate synthetase | D-Erythrose 4-phosphate + Water + Phosphoenolpyruvate → 2-Dehydro-3-deoxy-D-arabino-heptonate 7-phosphate + hydrogenphosphate | cytosol | 4.1.2.15 | unknown genes and UKE_RS12335 | -
3-dehydroquinate synthase | 2-Dehydro-3-deoxy-D-arabino-heptonate 7-phosphate → 3-Dehydroquinate + hydrogenphosphate | cytosol | 4.2.3.4 | aroB or UKE_RS12340 | -
3-dehydroquinate dehydratase, irreversible | 3-Dehydroquinate → 3-Dehydroshikimate + Water | cytosol | 4.2.1.10 | UKE_RS11635 or E6A31_RS09485 | -
shikimate dehydrogenase | 3-Dehydroshikimate + proton + Nicotinamide adenine dinucleotide phosphate - reduced ⇌ Nicotinamide adenine dinucleotide phosphate + Shikimate | cytosol | 1.1.1.25 | UKE_RS13415 or aroE | -
shikimate kinase | ATP + Shikimate → ADP + proton + Shikimate 5-phosphate | cytosol | 2.7.1.71 | 1158646.3.1378_1.peg | -
3-phosphoshikimate 1-carboxyvinyltransferase | Phosphoenolpyruvate + Shikimate 5-phosphate ⇌ 5-O-(1-Carboxyvinyl)-3-phosphoshikimate + hydrogenphosphate | cytosol | 2.5.1.19 | 1158646.3.1377_6.peg | -
chorismate synthase | 5-O-(1-Carboxyvinyl)-3-phosphoshikimate → chorismate + hydrogenphosphate | cytosol | 4.2.3.5 | 1158646.3.1375_9.peg | -
chorismate mutase | chorismate → Prephenate | cytosol | 5.4.99.5 | 1158646.3.178_10.peg | -
L-arogenate:2-oxoglutarate aminotransferase | L-Arogenate + Oxaloacetate ⇌ L-aspartate + Prephenate | cytosol | 2.6.1.57 | 1158646.3.1147_21.peg or 1158646.3.2369_21.peg or 1158646.3.2441_18.peg or 1158646.3.2464_21.peg or 1158646.3.996_21.peg | -
prephenate dehydratase | proton + Prephenate → Carbon dioxide + Water + keto-phenylpyruvate | cytosol | 4.2.1.51 | 1158646.3.1379_13.peg | -
Phenylalanine Transaminase | 2-Oxoglutarate + L-phenylalanine ⇌ L-glutamate + keto-phenylpyruvate | cytosol | 2.6.1.1, 2.6.1.42, 2.6.1.5, 2.6.1.57, 2.6.1.58, 2.6.1.9 | 1158646.3.1147_21.peg or 1158646.3.2369_21.peg or 1158646.3.2441_18.peg or 1158646.3.2464_21.peg or 1158646.3.996_21.peg | -

Subsystem: Phenylalanine metabolism